SRR9222132.asm1 (Gibbons-Lab/2021_microbiome_course_data): Methionine Metabolism
Organism: an organism or community that the file does not name
28 reactions and 18 genes.
The model file names no subsystems; reactions are grouped by the subsystem or pathway that their identifiers have in BiGG, VMH, KEGG or MetaCyc, so a group may be only a fragment of its pathway.

1. Acireductone dioxygenase (ARD_1), EC 1.13.11.54
   1,2-Dihydroxy-5-(methylthio)pent-1-en-3-one + O2 => 4-Methylthio-2-oxobutanoate + Formate + H+  (cytosol)
   Rhea 24504, 24505; KEGG R07364; MetaNetX MNXR95227

2. Methionine transaminase (ARAT), EC 2.6.1.5, 2.6.1.57
   4-Methylthio-2-oxobutanoate + L-Glutamate <=> 2-Oxoglutarate + H+ + L-Methionine  (cytosol)
   Genes: k141_87_5
   Rhea 25796, 25797; KEGG R07396; MetaNetX MNXR95923

3. Methionine adenosyltransferase (METAT), EC 2.5.1.6
   ATP + H2O + L-Methionine => S-Adenosyl-L-methionine + Phosphate + Diphosphate  (cytosol)
   Genes: k141_92_21 or (k141_122_71 and k141_92_21)
   Rhea 21080, 21081; KEGG R00177; MetaNetX MNXR101407

4. Cytosine 5 methyltransferase (CYTOM), EC 2.1.1.37
   S-Adenosyl-L-methionine + Cytosine <=> 5-Methylcytosine + S-Adenosyl-L-homocysteine + H+  (cytosol)
   Genes: k141_118_114
   MetaNetX MNXR97062

5. S-adenosylhomocysteine nucleosidase (AHCYSNS), EC 3.2.2.9
   S-Adenosyl-L-homocysteine + H2O => Adenine + S-Ribosyl-L-homocysteine  (cytosol)
   Genes: k141_112_34
   Rhea 17805, 17806; KEGG R00194; MetaNetX MNXR95625

6. S-ribosylhomocysteine cleavage enzyme (RHCCE), EC 4.4.1.21
   S-Ribosyl-L-homocysteine => 4,5-dihydroxy-2,3-pentanedione + L-Homocysteine  (cytosol)
   Genes: k141_114_22
   Rhea 17753, 17754; KEGG R01291; MetaNetX MNXR104026

7. Adenosylhomocysteinase (AHCi), EC 3.3.1.1
   S-Adenosyl-L-homocysteine + H2O <=> Adenosine + L-Homocysteine  (cytosol)
   Genes: k141_112_34
   Rhea 21708, 21709; KEGG R00192; MetaNetX MNXR95492

8. Cystathionine beta synthase (CYSTS), EC 4.2.1.22
   L-Homocysteine + L-Serine => L-Cystathionine + H2O  (cytosol)
   Genes: k141_72_5
   Rhea 10112, 10113; KEGG R01290; MetaNetX MNXR97019

9. Cystathionine g lyase (CYSTGL), EC 4.4.1.1
   L-Cystathionine + H2O => 2-Oxobutanoate + L-Cysteine + Ammonium  (cytosol)
   Genes: k141_72_19
   Rhea 14005, 14006; KEGG R01001; MetaNetX MNXR97012

10. Metb1 (rev) (METB1), EC 2.5.1.48
   O Acetyl L homoserine + L-Cysteine <=> Acetate + L-Cystathionine + H+  (cytosol)
   Genes: k141_72_19
   Rhea 30931, 30932; KEGG R03217; MetaNetX MNXR95637

11. HCYSS2
   Acetate + H+ + L-Homocysteine + Sulfite + Oxidized thioredoxin => O Acetyl L homoserine + Reduced thioredoxin + Thiosulfate  (cytosol)
   Genes: k141_35_89

12. O acetylhomoserine  thiol  lyase (AHSERL), EC 2.5.1.49
   O Acetyl L homoserine + Methanethiol => Acetate + H+ + L-Methionine  (cytosol)
   Genes: k141_35_89 or (k141_35_89 and k141_72_5)
   Rhea 10048, 10049; KEGG R00651; MetaNetX MNXR95634

13. Methionine g lyase (METGL), EC 4.4.1.11
   H2O + L-Methionine => 2-Oxobutanoate + Methanethiol + Ammonium  (cytosol)
   Genes: k141_35_89 or k141_72_19
   Rhea 23800, 23801; KEGG R00654; MetaNetX MNXR101474

14. MS_1
   L-Homocysteine + 5 Methyltetrahydropteroyltri L glutamate C25H36N8O12 <=> Tetrahydropteroyltri L glutamate C24H34N8O12 + L-Methionine  (cytosol)
   Genes: k141_11_67

15. O acetylhomoserine  thiol  lyase (AHSERL2), EC 2.5.1.49
   O Acetyl L homoserine + Hydrogen sulfide => Acetate + H+ + L-Homocysteine  (cytosol)
   Genes: k141_35_89 or k141_72_19
   Rhea 27822, 27823; KEGG R01287; MetaNetX MNXR95631

16. Homocysteine S-methyltransferase (HCYSMT), EC 2.1.1.10
   S-Adenosyl-L-methionine + L-Homocysteine => S-Adenosyl-L-homocysteine + H+ + L-Methionine  (cytosol)
   Genes: k141_112_53 or k141_118_26
   Rhea 21820, 21821; KEGG R00650; MetaNetX MNXR100577

17. Homocysteine Methyltransferase (HCYSMT2), EC 2.1.1.10
   L-Homocysteine + S-Methyl-L-methionine => H+ + 2 L-Methionine  (cytosol)
   Genes: k141_112_53
   Rhea 26337, 26338; KEGG R11063; MetaNetX MNXR100578

18. Methionine synthase (METS), EC 2.1.1.13
   5-Methyltetrahydrofolate + L-Homocysteine => H+ + L-Methionine + 5,6,7,8-Tetrahydrofolate  (cytosol)
   Genes: k141_112_53 or k141_11_55 or (k141_112_53 and k141_11_55)
   Rhea 11172, 11173; KEGG R00946; MetaNetX MNXR101481

19. 5 methyltetrahydropteroyltriglutamate homocysteine S methyltransferase (MHPGLUT), EC 2.1.1.14
   L-Homocysteine + 5 Methyltetrahydropteroyltri L glutamate C25H36N8O12 => Tetrahydropteroyltri L glutamate C24H34N8O12 + L-Methionine  (cytosol)
   Genes: k141_11_55
   Rhea 21196, 21197; KEGG R04405; MetaNetX MNXR101555

20. O succinylhomoserine lyase  H2S (SHSL2), EC 2.5.1.-, 2.5.1.48
   Hydrogen sulfide + O-Succinyl-L-homoserine <=> L-Homocysteine + Succinate + H+  (cytosol)
   Genes: k141_35_89 or k141_72_19
   Rhea 27826, 27827; KEGG R01288; MetaNetX MNXR104382

21. O-succinylhomoserine lyase (H2S) (SHSL2r), EC 2.5.1.-, 2.5.1.48
   Hydrogen sulfide + O-Succinyl-L-homoserine <=> H+ + L-Homocysteine + Succinate  (cytosol)
   Genes: k141_35_89 or k141_72_19
   Rhea 27826, 27827; KEGG R01288; MetaNetX MNXR104382

22. L-methionine-S-oxide reductase (METSOXR1), EC 1.8.4.13, 1.8.4.14
   L-Methionine Sulfoxide + Reduced thioredoxin => H2O + L-Methionine + Oxidized thioredoxin  (cytosol)
   Genes: k141_118_143 or k141_70_80 or k141_92_18 or (k141_118_143 and k141_70_80) or (k141_118_143 and k141_92_18)
   KEGG R02025; MetaNetX MNXR101484

23. L-methionine-R-sulfoxide reductase (METSOXR2), EC 1.8.4.14
   L-methionine-R-sulfoxide + Reduced thioredoxin => H2O + L-Methionine + Oxidized thioredoxin  (cytosol)
   Genes: k141_118_143 or k141_70_80 or k141_92_18 or (k141_118_143 and k141_70_80) or (k141_118_143 and k141_92_18)
   KEGG R07608; MetaNetX MNXR138594

24. Cystathionine b-lyase (CYSTL), EC 4.4.1.8
   L-Cystathionine + H2O => L-Homocysteine + Ammonium + Pyruvate  (cytosol)
   Genes: k141_72_18 or k141_72_19
   Rhea 13965, 13966; KEGG R01286; MetaNetX MNXR96469

25. O-succinylhomoserine lyase (L-cysteine) (SHSL1), EC 2.5.1.48
   L-Cysteine + O-Succinyl-L-homoserine => L-Cystathionine + H+ + Succinate  (cytosol)
   Genes: k141_35_89 or k141_72_19
   Rhea 20397, 20398; KEGG R03260; MetaNetX MNXR104380

26. Homoserine O trans acetylase (HSERTA), EC 2.3.1.31
   Acetyl-CoA + L-Homoserine => O Acetyl L homoserine + CoA  (cytosol)
   Genes: k141_35_89 or k141_74_25
   Rhea 13701, 13702; KEGG R01776; MetaNetX MNXR100736

27. Homoserine O-succinyltransferase (HSST), EC 2.3.1.46
   L-Homoserine + Succinyl-CoA => CoA + O-Succinyl-L-homoserine  (cytosol)
   Genes: k141_74_25
   Rhea 22008, 22009; KEGG R01777; MetaNetX MNXR100741

28. O succinylhomoserine lyase  elimination   reversible (SHSL4r), EC 2.5.1.48, 4.2.99.9
   H2O + O-Succinyl-L-homoserine => 2-Oxobutanoate + H+ + Ammonium + Succinate  (cytosol)
   Genes: k141_72_19
   KEGG R00999; MetaNetX MNXR104384